EMBL GEMs Dialister succinatiphilus YIT 11850: Cell Envelope Biosynthesis
Organism: Dialister succinatiphilus YIT 11850
96 reactions and 29 genes.
The model file names no subsystems; reactions are grouped by the subsystem or pathway that their identifiers have in BiGG, VMH, KEGG or MetaCyc, so a group may be only a fragment of its pathway.

- Acetoacetyl-ACP + H+ + Nicotinamide adenine dinucleotide phosphate - reduced ⇌ (3R)-3-Hydroxyacyl-[acyl-carrier protein] + Nicotinamide adenine dinucleotide phosphate in the cytosol. 3-oxoacyl-[acyl-carrier-protein] reductase (n-C4:0) (EC 1.1.1.100), encoded by WP_008858826.1 or WP_008859853.1 or WP_008860214.1.
- (3R)-3-Hydroxyacyl-[acyl-carrier protein] → But-2-enoyl-[acyl-carrier protein] + H2O in the cytosol. 3-hydroxyacyl-[acyl-carrier-protein] dehydratase (n-C4:0) (EC 4.2.1.58), encoded by fabZ [WP_008859478_1].
- But-2-enoyl-[acyl-carrier protein] + H+ + Nicotinamide adenine dinucleotide - reduced → Butyryl-ACP (n-C4:0ACP) + Nicotinamide adenine dinucleotide in the cytosol. Enoyl-[acyl-carrier-protein] reductase (NADH) (n-C4:0) (EC 2.3.1.-), encoded by WP_008859282.1.
- Butyryl-ACP (n-C4:0ACP) + H+ + Malonyl-[acyl-carrier protein] → 3-Oxohexanoyl-[acyl-carrier protein] + Acyl carrier protein + CO2 in the cytosol. 3-oxoacyl-[acyl-carrier-protein] synthase (n-C6:0) (EC 2.3.1.86), encoded by WP_008858824.1 or fabF [WP_008858828_1].
- 3-Oxohexanoyl-[acyl-carrier protein] + H+ + Nicotinamide adenine dinucleotide phosphate - reduced ⇌ (R)-3-Hydroxyhexanoyl-[acyl-carrier protein] + Nicotinamide adenine dinucleotide phosphate in the cytosol. 3-oxoacyl-[acyl-carrier-protein] reductase (n-C6:0) (EC 2.3.1.86), encoded by WP_008858826.1 or WP_008859853.1 or WP_008860214.1.
- (R)-3-Hydroxyhexanoyl-[acyl-carrier protein] → H2O + Trans-Hex-2-enoyl-[acyl-carrier protein] in the cytosol. 3-hydroxyacyl-[acyl-carrier-protein] dehydratase (n-C6:0) (EC 4.2.1.59), encoded by fabZ [WP_008859478_1].
- H+ + Nicotinamide adenine dinucleotide - reduced + Trans-Hex-2-enoyl-[acyl-carrier protein] → Hexanoyl-ACP (n-C6:0ACP) + Nicotinamide adenine dinucleotide in the cytosol. Enoyl-[acyl-carrier-protein] reductase (NADH) (n-C6:0) (EC 2.3.1.-), encoded by WP_008859282.1.
- H+ + Hexanoyl-ACP (n-C6:0ACP) + Malonyl-[acyl-carrier protein] → 3-Oxooctanoyl-[acyl-carrier protein] + Acyl carrier protein + CO2 in the cytosol. 3-oxoacyl-[acyl-carrier-protein] synthase (n-C8:0) (EC 2.3.1.86), encoded by WP_008858824.1 or fabF [WP_008858828_1].
- 3-Oxooctanoyl-[acyl-carrier protein] + H+ + Nicotinamide adenine dinucleotide phosphate - reduced ⇌ (R)-3-Hydroxyoctanoyl-[acyl-carrier protein] + Nicotinamide adenine dinucleotide phosphate in the cytosol. 3-oxoacyl-[acyl-carrier-protein] reductase (n-C8:0) (EC 2.3.1.86), encoded by WP_008858826.1 or WP_008859853.1 or WP_008860214.1.
- (R)-3-Hydroxyoctanoyl-[acyl-carrier protein] → H2O + Trans-Oct-2-enoyl-[acyl-carrier protein] in the cytosol. 3-hydroxyacyl-[acyl-carrier-protein] dehydratase (n-C8:0) (EC 4.2.1.59), encoded by fabZ [WP_008859478_1].
- H+ + Nicotinamide adenine dinucleotide - reduced + Trans-Oct-2-enoyl-[acyl-carrier protein] → Nicotinamide adenine dinucleotide + Octanoyl-ACP (n-C8:0ACP) in the cytosol. Enoyl-[acyl-carrier-protein] reductase (NADH) (n-C8:0) (EC 2.3.1.-), encoded by WP_008859282.1.
- H+ + Malonyl-[acyl-carrier protein] + Octanoyl-ACP (n-C8:0ACP) → 3-Oxodecanoyl-[acyl-carrier protein] + Acyl carrier protein + CO2 in the cytosol. 3-oxoacyl-[acyl-carrier-protein] synthase (n-C10:0) (EC 2.3.1.86), encoded by WP_008858824.1 or fabF [WP_008858828_1].
- 3-Oxodecanoyl-[acyl-carrier protein] + H+ + Nicotinamide adenine dinucleotide phosphate - reduced ⇌ (R)-3-Hydroxydecanoyl-[acyl-carrier protein] + Nicotinamide adenine dinucleotide phosphate in the cytosol. 3-oxoacyl-[acyl-carrier-protein] reductase (n-C10:0) (EC 2.3.1.86), encoded by WP_008858826.1 or WP_008859853.1 or WP_008860214.1.
- (R)-3-Hydroxydecanoyl-[acyl-carrier protein] → H2O + Trans-Dec-2-enoyl-[acyl-carrier protein] in the cytosol. 3-hydroxyacyl-[acyl-carrier-protein] dehydratase (n-C10:0) (EC 4.2.1.59), encoded by fabZ [WP_008859478_1].
- H+ + Nicotinamide adenine dinucleotide - reduced + Trans-Dec-2-enoyl-[acyl-carrier protein] → Decanoyl-ACP (n-C10:0ACP) + Nicotinamide adenine dinucleotide in the cytosol. Enoyl-[acyl-carrier-protein] reductase (NADH) (n-C10:0) (EC 2.3.1.-), encoded by WP_008859282.1.
- Decanoyl-ACP (n-C10:0ACP) + H+ + Malonyl-[acyl-carrier protein] → 3-Oxododecanoyl-[acyl-carrier protein] + Acyl carrier protein + CO2 in the cytosol. 3-oxoacyl-[acyl-carrier-protein] synthase (n-C12:0) (EC 2.3.1.86), encoded by WP_008858824.1 or fabF [WP_008858828_1].
- 3-Oxododecanoyl-[acyl-carrier protein] + H+ + Nicotinamide adenine dinucleotide phosphate - reduced ⇌ (R)-3-Hydroxydodecanoyl-[acyl-carrier protein] + Nicotinamide adenine dinucleotide phosphate in the cytosol. 3-oxoacyl-[acyl-carrier-protein] reductase (n-C12:0) (EC 2.3.1.86), encoded by WP_008858826.1 or WP_008859853.1 or WP_008860214.1.
- (R)-3-Hydroxydodecanoyl-[acyl-carrier protein] → H2O + Trans-Dodec-2-enoyl-[acyl-carrier protein] in the cytosol. 3-hydroxyacyl-[acyl-carrier-protein] dehydratase (n-C12:0) (EC 4.2.1.59), encoded by fabZ [WP_008859478_1].
- H+ + Nicotinamide adenine dinucleotide - reduced + Trans-Dodec-2-enoyl-[acyl-carrier protein] → Dodecanoyl-ACP (n-C12:0ACP) + Nicotinamide adenine dinucleotide in the cytosol. Enoyl-[acyl-carrier-protein] reductase (NADH) (n-C12:0) (EC 2.3.1.-), encoded by WP_008859282.1.
- Dodecanoyl-ACP (n-C12:0ACP) + H+ + Malonyl-[acyl-carrier protein] → 3-Oxotetradecanoyl-[acyl-carrier protein] + Acyl carrier protein + CO2 in the cytosol. 3-oxoacyl-[acyl-carrier-protein] synthase (n-C14:0) (EC 2.3.1.86), encoded by WP_008858824.1 or fabF [WP_008858828_1].
- 3-Oxotetradecanoyl-[acyl-carrier protein] + H+ + Nicotinamide adenine dinucleotide phosphate - reduced ⇌ (R)-3-Hydroxytetradecanoyl-[acyl-carrier protein] + Nicotinamide adenine dinucleotide phosphate in the cytosol. 3-oxoacyl-[acyl-carrier-protein] reductase (n-C14:0) (EC 2.3.1.86), encoded by WP_008858826.1 or WP_008859853.1 or WP_008860214.1.
- (R)-3-Hydroxytetradecanoyl-[acyl-carrier protein] → H2O + Trans-Tetradec-2-enoyl-[acyl-carrier protein] in the cytosol. 3-hydroxyacyl-[acyl-carrier-protein] dehydratase (n-C14:0) (EC 4.2.1.59), encoded by fabZ [WP_008859478_1].
- H+ + Nicotinamide adenine dinucleotide - reduced + Trans-Tetradec-2-enoyl-[acyl-carrier protein] → Myristoyl-ACP (n-C14:0ACP) + Nicotinamide adenine dinucleotide in the cytosol. Enoyl-[acyl-carrier-protein] reductase (NADH) (n-C14:0) (EC 2.3.1.-), encoded by WP_008859282.1.
- H+ + Malonyl-[acyl-carrier protein] + Myristoyl-ACP (n-C14:0ACP) → 3-Oxohexadecanoyl-[acyl-carrier protein] + Acyl carrier protein + CO2 in the cytosol. 3-oxoacyl-[acyl-carrier-protein] synthase (n-C16:0) (EC 2.3.1.86), encoded by WP_008858824.1 or fabF [WP_008858828_1].
- 3-Oxohexadecanoyl-[acyl-carrier protein] + H+ + Nicotinamide adenine dinucleotide phosphate - reduced ⇌ R-3-hydroxypalmitoyl-[acyl-carrier protein] + Nicotinamide adenine dinucleotide phosphate in the cytosol. 3-oxoacyl-[acyl-carrier-protein] reductase (n-C16:0) (EC 2.3.1.86), encoded by WP_008858826.1 or WP_008859853.1 or WP_008860214.1.
- R-3-hydroxypalmitoyl-[acyl-carrier protein] → H2O + Trans-Hexadec-2-enoyl-[acyl-carrier protein] in the cytosol. 3-hydroxyacyl-[acyl-carrier-protein] dehydratase (n-C16:0) (EC 4.2.1.59), encoded by fabZ [WP_008859478_1].
- H+ + Nicotinamide adenine dinucleotide - reduced + Trans-Hexadec-2-enoyl-[acyl-carrier protein] → Nicotinamide adenine dinucleotide + Palmitoyl-ACP (n-C16:0ACP) in the cytosol. Enoyl-[acyl-carrier-protein] reductase (NADH) (n-C16:0) (EC 1.3.1.9), encoded by WP_008859282.1.
- H+ + Malonyl-[acyl-carrier protein] + Palmitoyl-ACP (n-C16:0ACP) → 3-Oxooctadecanoyl-[acyl-carrier protein] + Acyl carrier protein + CO2 in the cytosol. 3-oxoacyl-[acyl-carrier-protein] synthase (n-C18:0) (EC 2.3.1.41), encoded by WP_008858824.1 or fabF [WP_008858828_1].
- 3-Oxooctadecanoyl-[acyl-carrier protein] + H+ + Nicotinamide adenine dinucleotide phosphate - reduced ⇌ (R)-3-Hydroxyoctadecanoyl-[acyl-carrier protein] + Nicotinamide adenine dinucleotide phosphate in the cytosol. 3-oxoacyl-[acyl-carrier-protein] reductase (n-C18:0) (EC 1.1.1.100), encoded by WP_008858826.1 or WP_008859853.1 or WP_008860214.1.
- (R)-3-Hydroxyoctadecanoyl-[acyl-carrier protein] → H2O + Trans-octadec-2-enoyl-[acyl-carrier protein] in the cytosol. 3-hydroxyacyl-[acyl-carrier-protein] dehydratase (n-C18:0) (EC 4.2.1.61), encoded by fabZ [WP_008859478_1].
- H+ + Nicotinamide adenine dinucleotide - reduced + Trans-octadec-2-enoyl-[acyl-carrier protein] → Nicotinamide adenine dinucleotide + Octadecanoyl-ACP (n-C18:0ACP) in the cytosol. Enoyl-[acyl-carrier-protein] reductase (NADH) (n-C18:0) (EC 1.3.1.9), encoded by WP_008859282.1.
- Acyl carrier protein + ATP + Tetradecanoate (n-C14:0) → AMP + Myristoyl-ACP (n-C14:0ACP) + Diphosphate in the cytosol. Acyl-[acyl-carrier-protein] synthetase (n-C14:0) (EC 6.2.1.20), no gene assigned.
- Acyl carrier protein + ATP + Tetradecenoate (n-C14:1) → AMP + Diphosphate + Cis-tetradec-7-enoyl-[acyl-carrier protein] (n-C14:1) in the cytosol. Acyl-[acyl-carrier-protein] synthetase  (n-C14:1) (EC 6.2.1.20), no gene assigned.
- H+ + Malonyl-[acyl-carrier protein] + Cis-tetradec-7-enoyl-[acyl-carrier protein] (n-C14:1) → 3-oxo-cis-palm-9-eoyl-[acyl-carrier protein] + Acyl carrier protein + CO2 in the cytosol. 3-oxoacyl-[acyl-carrier-protein] synthase (n-C16:1) (EC 2.3.1.41), encoded by WP_008858824.1 or fabF [WP_008858828_1].
- 3-oxo-cis-palm-9-eoyl-[acyl-carrier protein] + H+ + Nicotinamide adenine dinucleotide phosphate - reduced → (R)-3-hydroxy-cis-palm-9-eoyl-[acyl-carrier protein] + Nicotinamide adenine dinucleotide phosphate in the cytosol. 3-oxoacyl-[acyl-carrier-protein] reductase (n-C16:1) (EC 1.1.1.100), encoded by WP_008858826.1 or WP_008859853.1 or WP_008860214.1.
- (R)-3-hydroxy-cis-palm-9-eoyl-[acyl-carrier protein] → H2O + Trans-3-cis-9-palmitoleoyl-[acyl-carrier protein] in the cytosol. 3-hydroxyacyl-[acyl-carrier-protein] dehydratase (n-C16:1) (EC 4.2.1.61), encoded by fabZ [WP_008859478_1].
- H+ + Nicotinamide adenine dinucleotide - reduced + Trans-3-cis-9-palmitoleoyl-[acyl-carrier protein] → Cis-hexadec-9-enoyl-[acyl-carrier protein] (n-C16:1) + Nicotinamide adenine dinucleotide in the cytosol. Enoyl-[acyl-carrier-protein] reductase (NADH) (n-C16:1) (EC 1.3.1.9), encoded by WP_008859282.1.
- H+ + Cis-hexadec-9-enoyl-[acyl-carrier protein] (n-C16:1) + Malonyl-[acyl-carrier protein] → 3-oxo-cis-vacc-11-enoyl-[acyl-carrier protein] + Acyl carrier protein + CO2 in the cytosol. 3-oxoacyl-[acyl-carrier-protein] synthase (n-C18:1) (EC 2.3.1.179), encoded by WP_008858824.1 or fabF [WP_008858828_1].
- 3-oxo-cis-vacc-11-enoyl-[acyl-carrier protein] + H+ + Nicotinamide adenine dinucleotide phosphate - reduced → (R)-3-hydroxy-cis-vacc-11-enoyl-[acyl-carrier protein] + Nicotinamide adenine dinucleotide phosphate in the cytosol. 3-oxoacyl-[acyl-carrier-protein] reductase (n-C18:1) (EC 1.1.1.100), encoded by WP_008858826.1 or WP_008859853.1 or WP_008860214.1.
- (R)-3-hydroxy-cis-vacc-11-enoyl-[acyl-carrier protein] → H2O + Trans-3-cis-11-vacceoyl-[acyl-carrier protein] in the cytosol. 3-hydroxyacyl-[acyl-carrier-protein] dehydratase (n-C18:1) (EC 4.2.1.61), encoded by fabZ [WP_008859478_1].
- H+ + Nicotinamide adenine dinucleotide - reduced + Trans-3-cis-11-vacceoyl-[acyl-carrier protein] → Nicotinamide adenine dinucleotide + Cis-octadec-11-enoyl-[acyl-carrier protein] (n-C18:1) in the cytosol. Enoyl-[acyl-carrier-protein] reductase (NADH) (n-C18:1) (EC 1.3.1.9), encoded by WP_008859282.1.
- Acyl carrier protein + ATP + Hexadecanoate (n-C16:0) → AMP + Palmitoyl-ACP (n-C16:0ACP) + Diphosphate in the cytosol. Acyl-[acyl-carrier-protein] synthetase  (n-C16:0) (EC 6.2.1.20), no gene assigned.
- Acyl carrier protein + ATP + Hexadecenoate (n-C16:1) → AMP + Cis-hexadec-9-enoyl-[acyl-carrier protein] (n-C16:1) + Diphosphate in the cytosol. Acyl-[acyl-carrier-protein] synthetase  (n-C16:1), no gene assigned.
- Acyl carrier protein + ATP + Octadecenoate (n-C18:1) → AMP + Cis-octadec-11-enoyl-[acyl-carrier protein] (n-C18:1) + Diphosphate in the cytosol. Acyl-[acyl-carrier-protein] synthetase  (n-C18:1), no gene assigned.
- Acyl carrier protein + ATP + Octadecanoate (n-C18:0) → AMP + Octadecanoyl-ACP (n-C18:0ACP) + Diphosphate in the cytosol. Acyl-[acyl-carrier-protein] synthetase  (n-C18:0) (EC 6.2.1.20), no gene assigned.
- Acyl carrier protein + ATP + Dodecanoate (n-C12:0) → AMP + Dodecanoyl-ACP (n-C12:0ACP) + Diphosphate in the cytosol. Acyl-[acyl-carrier-protein] synthetase  (n-C12:0) (EC 6.2.1.), no gene assigned.
- Acyl carrier protein + ATP + Octanoate (n-C8:0) → AMP + Octanoyl-ACP (n-C8:0ACP) + Diphosphate in the cytosol. Acyl-[acyl-carrier-protein] synthetase  (n-C8:0) (EC 6.2.1.), no gene assigned.
- Trans-Dec-2-enoyl-[acyl-carrier protein] ⇌ Cis-dec-3-enoyl-[acyl-carrier protein] (n-C10:1) in the cytosol. Trans-2-decenoyl-ACP isomerase, encoded by fabZ [WP_008859478_1].
- Cis-dec-3-enoyl-[acyl-carrier protein] (n-C10:1) + H+ + Malonyl-[acyl-carrier protein] → 3-oxo-cis-dodec-5-enoyl-[acyl-carrier protein] + Acyl carrier protein + CO2 in the cytosol. 3-oxoacyl-[acyl-carrier-protein] synthase (n-C12:1) (EC 2.3.1.41), encoded by WP_008858824.1 or fabF [WP_008858828_1].
- 3-oxo-cis-dodec-5-enoyl-[acyl-carrier protein] + H+ + Nicotinamide adenine dinucleotide phosphate - reduced → (R)-3-hydroxy-cis-dodec-5-enoyl-[acyl-carrier protein] + Nicotinamide adenine dinucleotide phosphate in the cytosol. 3-oxoacyl-[acyl-carrier-protein] reductase (n-C12:1) (EC 1.1.1.100), encoded by WP_008858826.1 or WP_008859853.1 or WP_008860214.1.
- (R)-3-hydroxy-cis-dodec-5-enoyl-[acyl-carrier protein] → H2O + Trans-3-cis-5-dodecenoyl-[acyl-carrier protein] in the cytosol. 3-hydroxyacyl-[acyl-carrier-protein] dehydratase (n-C12:1) (EC 4.2.1.61), encoded by fabZ [WP_008859478_1].
- H+ + Nicotinamide adenine dinucleotide - reduced + Trans-3-cis-5-dodecenoyl-[acyl-carrier protein] → Cis-dodec-5-enoyl-[acyl-carrier protein] (n-C12:1) + Nicotinamide adenine dinucleotide in the cytosol. Enoyl-[acyl-carrier-protein] reductase (NADH) (n-C12:1) (EC 1.3.1.9), encoded by WP_008859282.1.
- Cis-dodec-5-enoyl-[acyl-carrier protein] (n-C12:1) + H+ + Malonyl-[acyl-carrier protein] → 3-oxo-cis-myristol-7-eoyl-[acyl-carrier protein] + Acyl carrier protein + CO2 in the cytosol. 3-oxoacyl-[acyl-carrier-protein] synthase (n-C14:1) (EC 2.3.1.41), encoded by WP_008858824.1 or fabF [WP_008858828_1].
- 3-oxo-cis-myristol-7-eoyl-[acyl-carrier protein] + H+ + Nicotinamide adenine dinucleotide phosphate - reduced → (R)-3-hydroxy-cis-myristol-7-eoyl-[acyl-carrier protein] + Nicotinamide adenine dinucleotide phosphate in the cytosol. 3-oxoacyl-[acyl-carrier-protein] reductase (n-C14:1) (EC 1.1.1.100), encoded by WP_008858826.1 or WP_008859853.1 or WP_008860214.1.
- (R)-3-hydroxy-cis-myristol-7-eoyl-[acyl-carrier protein] → H2O + Trans-3-cis-7-myristoleoyl-[acyl-carrier protein] in the cytosol. 3-hydroxyacyl-[acyl-carrier-protein] dehydratase (n-C14:1) (EC 4.2.1.61), encoded by fabZ [WP_008859478_1].
- H+ + Nicotinamide adenine dinucleotide - reduced + Trans-3-cis-7-myristoleoyl-[acyl-carrier protein] → Nicotinamide adenine dinucleotide + Cis-tetradec-7-enoyl-[acyl-carrier protein] (n-C14:1) in the cytosol. Enoyl-[acyl-carrier-protein] reductase (NADH) (n-C14:1) (EC 1.3.1.9), encoded by WP_008859282.1.
- 2 D-Alanine + ATP ⇌ ADP + D-Alanyl-D-alanine + H+ + Phosphate in the cytosol. D-alanine-D-alanine ligase (reversible) (EC 6.3.2.4), encoded by WP_008859131.1.
- D-Alanyl-D-alanine + ATP + UDP-N-acetylmuramoyl-L-alanyl-D-gamma-glutamyl-meso-2,6-diaminopimelate → ADP + H+ + Phosphate + UDP-N-acetylmuramoyl-L-alanyl-D-glutamyl-meso-2,6-diaminopimeloyl-D-alanyl-D-alanine in the cytosol. UDP-N-acetylmuramoyl-L-alanyl-D-glutamyl-meso-2,6-diaminopimeloyl-D-alanyl-D-alanine synthetase (EC 6.3.2.10), encoded by WP_008859136.1.
- Undecaprenyl phosphate + UDP-N-acetylmuramoyl-L-alanyl-D-glutamyl-meso-2,6-diaminopimeloyl-D-alanyl-D-alanine → Undecaprenyl-diphospho-N-acetylmuramoyl-L-alanyl-D-glutamyl-meso-2,6-diaminopimeloyl-D-alanyl-D-alanine + UMP in the cytosol. Phospho-N-acetylmuramoyl-pentapeptide-transferase (meso-2,6-diaminopimelate) (EC 2.7.8.13), encoded by mraY [WP_008859135_1].
- UDP-N-acetyl-D-glucosamine + Undecaprenyl-diphospho-N-acetylmuramoyl-L-alanyl-D-glutamyl-meso-2,6-diaminopimeloyl-D-alanyl-D-alanine → H+ + Undecaprenyl-diphospho-N-acetylmuramoyl-(N-acetylglucosamine)-L-ala-D-glu-meso-2,6-diaminopimeloyl-D-ala-D-ala + UDP in the cytosol. UDP-N-acetylglucosamine-N-acetylmuramyl-(pentapeptide)pyrophosphoryl-undecaprenol N-acetylglucosamine transferase (EC 2.4.1.227), encoded by NW747_RS08830 [WP_008858948_1] or WP_008859133.1.
- H2O + Tetradecanoyl-CoA (n-C14:0CoA) → Coenzyme A + H+ + Tetradecanoate (n-C14:0) in the cytosol. Fatty-acid-CoA thioesterase (tetradecanoate) (EC 3.1.2.2), no gene assigned.
- H2O + Palmitoyl-CoA (n-C16:0CoA) → Coenzyme A + H+ + Hexadecanoate (n-C16:0) in the cytosol. Fatty-acid-CoA thioesterase (hexadecanoate) (EC 3.1.2.22), no gene assigned.
- H2O + Octanoyl-CoA (n-C8:0CoA) → Coenzyme A + H+ + Octanoate (n-C8:0) in the cytosol. Fatty-acid-CoA thioesterase (octanoate), no gene assigned.
- ATP [cytosol] + Coenzyme A [cytosol] + Dodecanoate (n-C12:0) [periplasm] + H+ [periplasm] → AMP [cytosol] + Dodecanoyl-CoA (n-C12:0CoA) [cytosol] + H+ [cytosol] + Diphosphate [cytosol]. Fatty-acid-CoA ligase (dodecanoate transport via vectoral Co-A coupling), no gene assigned.
- ATP [cytosol] + Coenzyme A [cytosol] + H+ [periplasm] + Tetradecenoate (n-C14:1) [periplasm] → AMP [cytosol] + H+ [cytosol] + Diphosphate [cytosol] + Tetradecenoyl-CoA (n-C14:1CoA) [cytosol]. Fatty-acid-CoA ligase (tetradecenoate transport via vectoral Co-A coupling), no gene assigned.
- ATP [cytosol] + Coenzyme A [cytosol] + H+ [periplasm] + Hexadecenoate (n-C16:1) [periplasm] → AMP [cytosol] + H+ [cytosol] + Hexadecenoyl-CoA (n-C16:1CoA) [cytosol] + Diphosphate [cytosol]. Fatty-acid-CoA ligase (hexadecenoate transport via vectoral Co-A coupling), no gene assigned.
- ATP [cytosol] + Coenzyme A [cytosol] + H+ [periplasm] + Octadecanoate (n-C18:0) [periplasm] → AMP [cytosol] + H+ [cytosol] + Diphosphate [cytosol] + Stearoyl-CoA (n-C18:0CoA) [cytosol]. Fatty-acid-CoA ligase (octadecanoate transport via vectoral Co-A coupling), no gene assigned.
- ATP [cytosol] + Coenzyme A [cytosol] + H+ [periplasm] + Octadecenoate (n-C18:1) [periplasm] → AMP [cytosol] + H+ [cytosol] + Octadecenoyl-CoA (n-C18:1CoA) [cytosol] + Diphosphate [cytosol]. Fatty-acid-CoA ligase (octadecenoate transport via vectoral Co-A coupling), no gene assigned.
- H2O + Octadecenoyl-CoA (n-C18:1CoA) → Coenzyme A + H+ + Octadecenoate (n-C18:1) in the cytosol. Fatty-acid-CoA thioesterase (octadecenoate), no gene assigned.
- Acetyl-CoA + D-Glucosamine 1-phosphate → N-Acetyl-D-glucosamine 1-phosphate + Coenzyme A + H+ in the cytosol. Glucosamine-1-phosphate N-acetyltransferase (EC 2.3.1.157), encoded by WP_008859368.1.
- N-Acetyl-D-glucosamine 1-phosphate + H+ + UTP → Diphosphate + UDP-N-acetyl-D-glucosamine in the cytosol. UDP-N-acetylglucosamine diphosphorylase (EC 2.7.7.23), encoded by WP_008859368.1.
- Phosphoenolpyruvate + UDP-N-acetyl-D-glucosamine → Phosphate + UDP-N-acetyl-3-O-(1-carboxyvinyl)-D-glucosamine in the cytosol. UDP-N-acetylglucosamine 1-carboxyvinyltransferase (EC 2.5.1.7), encoded by murA [WP_008858913_1].
- H+ + Nicotinamide adenine dinucleotide phosphate - reduced + UDP-N-acetyl-3-O-(1-carboxyvinyl)-D-glucosamine → Nicotinamide adenine dinucleotide phosphate + UDP-N-acetylmuramate in the cytosol. UDP-N-acetylenolpyruvoylglucosamine reductase (EC 1.3.1.98), encoded by murB [WP_008859337_1].
- L-Alanine + ATP + UDP-N-acetylmuramate → ADP + H+ + Phosphate + UDP-N-acetylmuramoyl-L-alanine in the cytosol. UDP-N-acetylmuramoyl-L-alanine synthetase (EC 6.3.2.8), encoded by WP_008859132.1.
- ATP + D-Glutamate + UDP-N-acetylmuramoyl-L-alanine → ADP + H+ + Phosphate + UDP-N-acetylmuramoyl-L-alanyl-D-glutamate in the cytosol. UDP-N-acetylmuramoyl-L-alanyl-D-glutamate synthetase (EC 6.3.2.9), encoded by WP_008859134.1.
- Meso-2,6-Diaminoheptanedioate + ATP + UDP-N-acetylmuramoyl-L-alanyl-D-glutamate → ADP + H+ + Phosphate + UDP-N-acetylmuramoyl-L-alanyl-D-gamma-glutamyl-meso-2,6-diaminopimelate in the cytosol. UDP-N-acetylmuramoyl-L-alanyl-D-glutamyl-meso-2,6-diaminopimelate synthetase (EC 6.3.2.13), encoded by WP_008859137.1.
- D-Glucose 1-phosphate + H+ + UTP → Diphosphate + UDPglucose in the cytosol. UTP-glucose-1-phosphate uridylyltransferase (irreversible) (EC 2.7.7.9), encoded by WP_008858856.1.
- H2O + 2 Nicotinamide adenine dinucleotide + UDPglucose → 3 H+ + 2 Nicotinamide adenine dinucleotide - reduced + UDP-D-glucuronate in the cytosol. UDPglucose 6-dehydrogenase (EC 1.1.1.22), encoded by WP_008859601.1.
- D-Fructose 6-phosphate + L-Glutamine → D-Glucosamine 6-phosphate + L-Glutamate in the cytosol. Glutamine-fructose-6-phosphate transaminase (EC 2.6.1.16), encoded by WP_008858793.1.
- D-Glucosamine 1-phosphate ⇌ D-Glucosamine 6-phosphate in the cytosol. Phosphoglucosamine mutase (EC 5.4.2.10), encoded by glmM [WP_008858685_1].
- D-Glutamate ⇌ L-Glutamate in the cytosol. Glutamate racemase (EC 5.1.1.3), encoded by WP_008860049.1.
- H2O + Two linked disacharide pentapeptide and tripeptide murein units (uncrosslinked, middle of chain) → D-Alanine + Two linked disacharide tetrapeptide and tripeptide murein units (uncrosslinked, middle of chain) in the extracellular space. Murein D,D-carboxypeptidase (murein5p3p) (periplasm) (EC 3.4.16.4), encoded by WP_008858524.1.
- 2 Undecaprenyl-diphospho-N-acetylmuramoyl-(N-acetylglucosamine)-L-ala-D-glu-meso-2,6-diaminopimeloyl-D-ala-D-ala → 2 H+ + Two linked disacharide pentapeptide murein units (uncrosslinked, middle of chain) + 2 Undecaprenyl diphosphate in the extracellular space. Murein polymerizing transglycosylase, encoded by WP_008859750.1.
- Two linked disacharide pentapeptide murein units (uncrosslinked, middle of chain) → D-Alanine + Two disacharide linked murein units, pentapeptide crosslinked tetrapeptide (A2pm->D-ala) (middle of chain) in the extracellular space. Murein crosslinking transpeptidase 1A:(A2pm->D-ala) (periplasm), encoded by WP_008859750.1.
- H2O + Two disacharide linked murein units, pentapeptide crosslinked tetrapeptide (A2pm->D-ala) (middle of chain) → D-Alanine + Two disacharide linked murein units, tetrapeptide corsslinked tetrapeptide (A2pm->D-ala) (middle of chain) in the extracellular space. Murein D,D-carboxypeptidase (murein5px4p) (periplasm) (EC 3.4.16.4), encoded by WP_008858524.1.
- Two linked disacharide pentapeptide murein units (uncrosslinked, middle of chain) → D-Alanyl-D-alanine + Two disacharide linked murein units, pentapeptide corsslinked tripeptide (A2pm->A2pm) (middle of chain) in the extracellular space. Murein crosslinking transpeptidase 1B:(A2pm->A2pm) (periplasm), encoded by WP_008859750.1.
- H2O + Two linked disacharide pentapeptide murein units (uncrosslinked, middle of chain) → D-Alanine + Two linked disacharide pentapeptide and tetrapeptide murein units (uncrosslinked, middle of chain) in the extracellular space. Murein D,D-carboxypeptidase (murein5p5p) (periplasm) (EC 3.4.16.4), encoded by WP_008858524.1.
- H2O + Two linked disacharide pentapeptide and tetrapeptide murein units (uncrosslinked, middle of chain) → D-Alanine + Two linked disacharide tetrapeptide murein units (uncrosslinked, middle of chain) in the extracellular space. Murein D,D-carboxypeptidase (murein5p4p) (periplasm) (EC 3.4.16.4), encoded by WP_008858524.1.
- Two linked disacharide pentapeptide murein units (uncrosslinked, middle of chain) + Undecaprenyl-diphospho-N-acetylmuramoyl-(N-acetylglucosamine)-L-ala-D-glu-meso-2,6-diaminopimeloyl-D-ala-D-ala → H+ + Three linked disacharide pentapeptide murein units (uncrosslinked, middle of chain) + Undecaprenyl diphosphate in the extracellular space. Murein polymerizing transglycosylase 2 (three linked units), encoded by WP_008859750.1.
- Three linked disacharide pentapeptide murein units (uncrosslinked, middle of chain) → 2 D-Alanine + Three disacharide linked murein units (pentapeptide crosslinked tetrapeptide (A2pm->D-ala) tetrapeptide corsslinked tetrapeptide (A2pm->D-ala)) (middle of chain) in the extracellular space. Murein crosslinking transpeptidase 1A:(A2pm->D-ala) (periplasm), encoded by WP_008859750.1.
- H2O + Three disacharide linked murein units (pentapeptide crosslinked tetrapeptide (A2pm->D-ala) tetrapeptide corsslinked tetrapeptide (A2pm->D-ala)) (middle of chain) → D-Alanine + Three disacharide linked murein units (tetrapeptide crosslinked tetrapeptide (A2pm->D-ala) & tetrapeptide corsslinked tetrapeptide (A2pm->D-ala)) (middle of chain) in the extracellular space. Murein D,D-carboxypeptidase (murein5px4px4p) (periplasm) (EC 3.4.16.4), encoded by WP_008858524.1.
- H2O + Undecaprenyl diphosphate → H+ + Phosphate + Undecaprenyl phosphate in the cytosol. Undecaprenyl-diphosphatase, encoded by WP_008859210.1 or WP_008859892.1.
- Undecaprenyl phosphate + Uridine 5''-diphospho-{beta}-4-deoxy-4-amino-L-arabinose → Undecaprenyl phosphate-4-amino-4-deoxy-L-arabinose + UDP in the cytosol. Undecaprenyl phosphate 4-amino-4-deoxy L-arabinose synthase, encoded by WP_050805733.1.
- GDP-D-mannose + H2O → GDP + H+ + D-Mannose in the cytosol. GDP-mannose mannosyl hydrolase, no gene assigned.
- GDP-D-mannose + H2O → GMP + 2 H+ + D-Mannose 1-phosphate in the cytosol. GDP-mannose phyrophosphatase (EC 3.6.1.21), no gene assigned.
- GDP + H+ + D-Mannose 1-phosphate → GDP-D-mannose + Phosphate in the cytosol. Mannose-1-phosphate guanylyltransferase (GDP) (EC 2.7.7.22), encoded by WP_008858725.1.

Genes: fabZ, WP_008858826.1, WP_008859853.1, WP_008860214.1, WP_008858824.1, fabF, WP_008859131.1, WP_008859282.1, WP_008859368.1, WP_008858856.1, WP_008858793.1, WP_008860049.1, WP_008858725.1, WP_008859750.1, WP_008858524.1, mraY, glmM, WP_008859137.1, murA, NW747_RS08830, WP_008859133.1, WP_008859134.1, WP_008859132.1, murB, WP_008859210.1, WP_008859892.1, WP_008859601.1, WP_008859136.1, WP_050805733.1